Model Exported from COBRA Toolbox (emilpaulitz/PCM): Pantothenate and CoA biosynthesis
Organism: an organism or community that the file does not name
13 reactions and 15 genes.

1. L-Valine:2-oxoglutarate aminotransferase (R01214), EC 2.6.1.42
   alpha-Ketoglutarate, 2-Oxoglutarate + L-Valine ⇌ Glutamate + 3-Methyl-2-oxobutanoate  (chloroplast)
   Genes: LOC11434910

2. (R)-2,3-Dihydroxy-3-methylbutanoate hydro-lyase (R04441), EC 4.2.1.9
   (R)-2,3-dihydroxy-3-methylbutanoate ⇌ H2O, water + 3-Methyl-2-oxobutanoate  (chloroplast)
   Genes: LOC11422645 or lcl_NC_053043.1_prot_XP_003597071.1_3853

3. 3-aminopropanal:NAD+ oxidoreductase (R00904), EC 1.2.1.19, 1.2.1.3, 1.2.1.5
   H2O, water + NAD+ + 3-Aminopropanal → NADH + H+, proton + beta-Alanine  (chloroplast)
   Genes: LOC11441005 or lcl_NC_053045.1_prot_XP_003608928.1_5127
   Note: Imported from aragem model, gpr from Uniprot

4. pyruvate:pyruvate acetaldehydetransferase (decarboxylating); (R00226), EC 2.2.1.6
   2 Pyruvate + H+, proton → CO2, carbon dioxide + 2-Acetolactate  (chloroplast)
   Genes: LOC11421182 or LOC11425585 or lcl_NC_053044.1_prot_XP_003602806.1_4703

5. (R)-2,3-dihydroxy-3-methylbutanoate:NADP+ oxidoreductase (isomerizing) (R04439), EC 1.1.1.86
   NADP+ + (R)-2,3-dihydroxy-3-methylbutanoate ⇌ NADPH + H+, proton + 2-Acetolactate  (chloroplast)
   Genes: LOC11418347 or lcl_NC_053045.1_prot_XP_003607572.1_3364

6. 5,6-Dihydrouracil:NADP+ oxidoreductase (R00978), EC 1.3.1.2
   NADP+ + 5,6-Dihydrouracil ⇌ NADPH + H+, proton + Uracil  (chloroplast)
   Genes: lcl_NC_053047.1_prot_XP_003619878.1_2387

7. (R)-pantoate:NADP+ 2-oxidoreductase (R02472), EC 1.1.1.169
   NADPH + H+, proton + 2-Dehydropantoate → NADP+ + (R)-Pantoate  (chloroplast)
   Genes: lcl_NC_053046.1_prot_XP_003615410.1_3018
   Note: Evidence and GPR from Uniprot or BRENDA

8. (R)-pantoate:beta-alanine ligase (AMP-forming) (R02473), EC 6.3.2.1
   Adenosine 5-triphosphate + beta-Alanine + (R)-Pantoate → Diphosphate, Pyrophosphate + Adenosine 5-monophosphate + H+, proton + Pantothenate  (chloroplast)
   Genes: Potri.002G240800
   Note: Evidence and GPR from Uniprot or BRENDA

9. 3-ureidopropanoate amidohydrolase (R00905), EC 3.5.1.6
   H2O, water + H+, proton + 3-Ureidopropionate → CO2, carbon dioxide + Ammonia + beta-Alanine  (chloroplast)
   Genes: unknown gene
   Note: Evidence and GPR from Uniprot or BRENDA

10. ATP:pantetheine-4'-phosphate adenylyltransferase (R03035), EC 2.7.7.3
   Adenosine 5-triphosphate + H+, proton + Pantetheine 4'-phosphate → Diphosphate, Pyrophosphate + Dephospho-CoA  (chloroplast)
   Note: Evidence and GPR from Uniprot or BRENDA

11. (S)-2-Acetolactate pyruvate-lyase (carboxylating) (R04672), EC 2.2.1.6
   ThPP, Thiamine pyrophosphate + 2-Acetolactate ⇌ Pyruvate + 2-(alpha-Hydroxyethyl)thiamine diphosphate  (chloroplast)
   Genes: LOC11421182 or LOC11425585 or lcl_NC_053044.1_prot_XP_003602806.1_4703

12. 5,6-dihydrouracil amidohydrolase (R02269), EC 3.5.2.2
   H2O, water + 5,6-Dihydrouracil ⇌ 3-Ureidopropionate  (chloroplast)
   Genes: unknown gene
   Note: Evidence and GPR from Uniprot or BRENDA

13. N-[(R)-4'-phosphopantothenoyl]-L-cysteine carboxy-lyase (R03269), EC 4.1.1.36
   (R)-4'-Phosphopantothenoyl-L-cysteine → CO2, carbon dioxide + Pantetheine 4'-phosphate  (chloroplast)
   Genes: Potri.015G089600 or Potri.015G089400
   Note: Evidence and GPR from Uniprot or BRENDA